Lactobacillus gastricus DSM 16045 (Tjmoutinho/Lactobacillus): Galactose metabolism
Organism: Limosilactobacillus gastricus DSM 16045
13 reactions and 7 genes.
The model file names no subsystems; reactions are grouped by the subsystem or pathway that their identifiers have in BiGG, VMH, KEGG or MetaCyc, so a group may be only a fragment of its pathway.

1. UTP:D-Tagatose 6-phosphate 1-phosphotransferase (rxn02316_c), EC 2.7.1.11
   UTP + D-Tagatose 6-phosphate <-> UDP + H+ + D-Tagatose 1,6-biphosphate  (cytosol)
   Genes: 1423749_._3_._peg_._623

2. CTP:D-Tagatose 6-phosphate 1-phosphotransferase (rxn02315_c), EC 2.7.1.11
   CTP + D-Tagatose 6-phosphate <-> H+ + CDP + D-Tagatose 1,6-biphosphate  (cytosol)
   Genes: 1423749_._3_._peg_._623

3. ATP:D-tagatose-6-phosphate 1-phosphotransferase (rxn02314_c), EC 2.7.1.11, 2.7.1.144, 2.7.1.56
   ATP + D-Tagatose 6-phosphate <-> ADP + H+ + D-Tagatose 1,6-biphosphate  (cytosol)
   Genes: 1423749_._3_._peg_._623 or 1423749_._3_._peg_._924

4. ITP:D-Tagatose 6-phosphate 1-phosphotransferase (rxn02317_c), EC 2.7.1.11
   ITP + D-Tagatose 6-phosphate <-> H+ + IDP + D-Tagatose 1,6-biphosphate  (cytosol)
   Genes: 1423749_._3_._peg_._623

5. UDPglucose 4-epimerase (rxn00214_c), EC 5.1.3.2
   UDP-glucose <-> UDP-galactose  (cytosol)
   Genes: 1423749_._3_._peg_._73

6. UDP-D-galactopyranose furanomutase (rxn00358_c), EC 5.4.99.9
   UDP-galactose <-> UDP-D-galacto-1,4-furanose  (cytosol)
   Genes: 1423749_._3_._peg_._1353

7. UTP:alpha-D-galactose-1-phosphate uridylyltransferase (rxn00355_c), EC 2.7.7.10
   UTP + D-Galactose 1-phosphate <-> PPi + UDP-galactose  (cytosol)
   Genes: 1423749_._3_._peg_._925

8. a-galactosidase (stachyose) (rxn02596_c), EC 3.2.1.22
   H2O + Stachyose -> Galactose + Melitose  (cytosol)
   Genes: 1423749_._3_._peg_._929

9. melibiose galactohydrolase (rxn00817_c), EC 3.2.1.22
   H2O + Melibiose <-> D-Glucose + Galactose  (cytosol)
   Genes: 1423749_._3_._peg_._929

10. ATP:D-galactose 1-phosphotransferase (rxn00808_c), EC 2.7.1.6
   ATP + Galactose <-> ADP + H+ + D-Galactose 1-phosphate  (cytosol)
   Genes: 1423749_._3_._peg_._924

11. Raffinose galactohydrolase (rxn00818_c), EC 3.2.1.22
   H2O + Melitose -> Sucrose + Galactose  (cytosol)
   Genes: 1423749_._3_._peg_._929

12. sucrose glucohydrolase (rxn00575_c), EC 3.2.1.10, 3.2.1.20, 3.2.1.48
   H2O + Sucrose -> D-Glucose + D-Fructose  (cytosol)
   Genes: 1423749_._3_._peg_._1517

13. rxn03838 (rxn03838_c), EC 3.2.1.22
   H2O + Manninotriose -> Galactose + Melibiose  (cytosol)
   Genes: 1423749_._3_._peg_._929